# Mismatch repair - Rickettsia bellii OSU 85-389
KEGG pathway rbo03430
Organism: Rickettsia bellii OSU 85-389 (Prokaryotes > Bacteria > Alphaproteobacteria > Rickettsia)
Genes are placed on KEGG's reference pathway by orthology. The organism may not use every step.
Class: Genetic Information Processing > Replication and repair

DNA mismatch repair (MMR) is a highly conserved biological pathway that plays a key role in maintaining genomic stability. MMR corrects DNA mismatches generated during DNA replication, thereby preventing mutations from becoming permanent in dividing cells. MMR also suppresses homologous recombination and was recently shown to play a role in DNA damage signaling. Defects in MMR are associated with genome-wide instability, predisposition to certain types of cancer including HNPCC, resistance to certain chemotherapeutic agents, and abnormalities in meiosis and sterility in mammalian systems. The Escherichia coli MMR pathway has been extensively studied and is well characterized. In E. coli, the mismatch-activated MutS-MutL-ATP complex licenses MutH to incise the nearest unmethylated GATC sequence. UvrD and an exonuclease generate a gap. This gap is filled by pol III and DNA ligase. The GATC sites are then methylated by Dam. Several human MMR proteins have been identified based on their homology to E. coli MMR proteins. These include human homologs of MutS and MutL. Although E. coli MutS and MutL proteins are homodimers, human MutS and MutL homologs are heterodimers. The role of hemimethylated dGATC sites as a signal for strand discrimination is not conserved from E. coli to human. Human MMR is presumed to be nick-directed in vivo, and is thought to discriminate daughter and template strands using a strand-specific nick.

Genes:
- A1I_05820: DNA mismatch repair protein [K03555]
- mutL (A1I_07705): DNA mismatch repair protein [K03572]
- A1I_04505: DNA helicase II [K03657; EC 5.6.2.4]
- xseA (A1I_06785): exodeoxyribonuclease VII large subunit [K03601; EC 3.1.11.6]
- A1I_04940: exodeoxyribonuclease VII small subunit [K03602; EC 3.1.11.6]
- A1I_06330: Single-stranded-DNA-specific exonuclease RecJ [K07462; EC 3.1.-.-]
- A1I_07075: single-strand DNA-binding protein [K03111]
- dnaE (A1I_07575): DNA polymerase III subunit alpha [K02337; EC 2.7.7.7]
- A1I_04260: DNA polymerase III subunit beta [K02338; EC 2.7.7.7]
- A1I_00665: DNA polymerase III subunits gamma and tau [K02343; EC 2.7.7.7]
- holA (A1I_01795): DNA polymerase III subunit delta [K02340; EC 2.7.7.7]
- A1I_01540: DNA polymerase III subunit delta' [K02341; EC 2.7.7.7]
- A1I_05965: DNA polymerase III subunit epsilon [K02342; EC 2.7.7.7]
- A1I_07905: DNA polymerase III subunit chi [K02339; EC 2.7.7.7]
- ligA (A1I_06890): NAD-dependent DNA ligase LigA [K01972; EC 6.5.1.2]
- A1I_05665: Site-specific DNA adenine methylase [K06223; EC 2.1.1.72]
